Glycine, serine and threonine metabolism in Psychrobacter sp.
Subsystem of Psychrobacter_sp__S18_bc14__testmultiplegenomes_RAST_fbamodel_SEED_model (TheMEMOLab/SalmonMicrobialGenomeAtlas_SMGA), a genome-scale metabolic model of Psychrobacter sp.. It holds 22 reactions and 39 genes.
The model file names no subsystems; reactions are grouped by the subsystem or pathway that their identifiers have in BiGG, VMH, KEGG or MetaCyc, so a group may be only a fragment of its pathway.

- ATP + L-Aspartate <-> ADP + 4-Phospho-L-aspartate in the cytosol_0. ATP:L-aspartate 4-phosphotransferase (EC 2.7.2.4), encoded by Psychrobacter_sp._S18_bc14__testmultiplegenomes.RAST.CDS.1224 or Psychrobacter_sp._S18_bc14__testmultiplegenomes.RAST.CDS.1223.
- NADPH + H+ + 4-Phospho-L-aspartate -> NADP + Phosphate + L-Aspartate4-semialdehyde in the cytosol_0. L-Aspartate-4-semialdehyde:NADP+ oxidoreductase (phosphorylating) (EC 1.2.1.11), encoded by Psychrobacter_sp._S18_bc14__testmultiplegenomes.RAST.CDS.1318.
- NAD + L-Homoserine <-> NADH + H+ + L-Aspartate4-semialdehyde in the cytosol_0. L-Homoserine:NAD+ oxidoreductase (EC 1.1.1.3), encoded by Psychrobacter_sp._S18_bc14__testmultiplegenomes.RAST.CDS.2778.
- NADP + L-Homoserine <-> NADPH + H+ + L-Aspartate4-semialdehyde in the cytosol_0. L-Homoserine:NADP+ oxidoreductase (EC 1.1.1.3), encoded by Psychrobacter_sp._S18_bc14__testmultiplegenomes.RAST.CDS.2778.
- ATP + Glycerate -> ADP + H+ + 3-Phosphoglycerate in the cytosol_0. ATP:(R)-glycerate 3-phosphotransferase (EC 2.7.1.31), encoded by Psychrobacter_sp._S18_bc14__testmultiplegenomes.RAST.CDS.1035.
- NAD + 3-Phosphoglycerate <-> NADH + H+ + 3-Phosphonooxypyruvate in the cytosol_0. 3-Phospho-D-glycerate:NAD+ 2-oxidoreductase (EC 1.1.1.95), encoded by Psychrobacter_sp._S18_bc14__testmultiplegenomes.RAST.CDS.2046 or Psychrobacter_sp._S18_bc14__testmultiplegenomes.RAST.CDS.2962.
- 2-Oxoglutarate + phosphoserine <-> L-Glutamate + 3-Phosphonooxypyruvate in the cytosol_0. 3-Phosphoserine:2-oxoglutarate aminotransferase (EC 2.6.1.52), encoded by Psychrobacter_sp._S18_bc14__testmultiplegenomes.RAST.CDS.495 or Psychrobacter_sp._S18_bc14__testmultiplegenomes.RAST.CDS.496 or Psychrobacter_sp._S18_bc14__testmultiplegenomes.RAST.CDS.497.
- H2O + O2 + Aminoacetone -> NH3 + H2O2 + 2-Oxopropanal in the cytosol_0. Aminoacetone:oxygen oxidoreductase(deaminating)(flavin-containing) (EC 1.4.3.21, 1.4.3.4), encoded by Psychrobacter_sp._S18_bc14__testmultiplegenomes.RAST.CDS.3540.
- ATP + L-Homoserine -> ADP + H+ + O-Phospho-L-homoserine in the cytosol_0. ATP:L-homoserine O-phosphotransferase (EC 2.7.1.39), encoded by Psychrobacter_sp._S18_bc14__testmultiplegenomes.RAST.CDS.2180 or Psychrobacter_sp._S18_bc14__testmultiplegenomes.RAST.CDS.2181.
- H2O + O-Phospho-L-homoserine -> Phosphate + L-Threonine in the cytosol_0. O phospho L homoserine phosphate lyase adding waterL threonine forming (EC 4.2.3.1, 4.2.99.2), encoded by Psychrobacter_sp._S18_bc14__testmultiplegenomes.RAST.CDS.2306 or Psychrobacter_sp._S18_bc14__testmultiplegenomes.RAST.CDS.2307.
- L-Threonine -> NH3 + 2-Oxobutyrate in the cytosol_0. L threonine ammonia lyase 2 oxobutanoate forming (EC 4.3.1.19), encoded by Psychrobacter_sp._S18_bc14__testmultiplegenomes.RAST.CDS.444 or Psychrobacter_sp._S18_bc14__testmultiplegenomes.RAST.CDS.445.
- H2O + phosphoserine -> Phosphate + L-Serine in the cytosol_0. O phospho L serine phosphohydrolase (EC 3.1.3.3), encoded by Psychrobacter_sp._S18_bc14__testmultiplegenomes.RAST.CDS.147 or Psychrobacter_sp._S18_bc14__testmultiplegenomes.RAST.CDS.1848.
- L-Serine -> NH3 + Pyruvate in the cytosol_0. L-serine ammonia-lyase (EC 4.2.1.13, 4.3.1.17, 4.3.1.19), encoded by (Psychrobacter_sp._S18_bc14__testmultiplegenomes.RAST.CDS.760 and Psychrobacter_sp._S18_bc14__testmultiplegenomes.RAST.CDS.760) or (Psychrobacter_sp._S18_bc14__testmultiplegenomes.RAST.CDS.444 or Psychrobacter_sp._S18_bc14__testmultiplegenomes.RAST.CDS.445).
- H2O + Glycine + 5-10-Methylenetetrahydrofolate <-> L-Serine + Tetrahydrofolate in the cytosol_0. 5,10-Methylenetetrahydrofolate:glycine hydroxymethyltransferase (EC 2.1.2.1), encoded by Psychrobacter_sp._S18_bc14__testmultiplegenomes.RAST.CDS.2833.
- L-Serine + Indoleglycerol phosphate -> H2O + L-Tryptophan + Glyceraldehyde3-phosphate in the cytosol_0. L serine hydro lyase adding 1 C indol 3 ylglycerol 3 phosphate L tryptophan and glyceraldehyde 3 phosphate forming (EC 4.2.1.20), encoded by (Psychrobacter_sp._S18_bc14__testmultiplegenomes.RAST.CDS.3086 or Psychrobacter_sp._S18_bc14__testmultiplegenomes.RAST.CDS.3088 or Psychrobacter_sp._S18_bc14__testmultiplegenomes.RAST.CDS.3087 or Psychrobacter_sp._S18_bc14__testmultiplegenomes.RAST.CDS.3085) and Psychrobacter_sp._S18_bc14__testmultiplegenomes.RAST.CDS.3089.
- Tetrahydrofolate + S-Aminomethyldihydrolipoylprotein -> NH3 + 5-10-Methylenetetrahydrofolate + Dihydrolipolprotein in the cytosol_0. S aminomethyldihydrolipoylprotein 6S tetrahydrofolate aminomethyltransferase ammonia forming (EC 2.1.2.10), encoded by Psychrobacter_sp._S18_bc14__testmultiplegenomes.RAST.CDS.109 and (Psychrobacter_sp._S18_bc14__testmultiplegenomes.RAST.CDS.112 or Psychrobacter_sp._S18_bc14__testmultiplegenomes.RAST.CDS.111 or Psychrobacter_sp._S18_bc14__testmultiplegenomes.RAST.CDS.110).
- NAD + Dihydrolipolprotein <-> NADH + H+ + Lipoylprotein in the cytosol_0. dihydrolipoylprotein:NAD+ oxidoreductase (EC 1.8.1.4), encoded by Psychrobacter_sp._S18_bc14__testmultiplegenomes.RAST.CDS.68 or Psychrobacter_sp._S18_bc14__testmultiplegenomes.RAST.CDS.69.
- Glycine + H+ + Lipoylprotein -> CO2 + S-Aminomethyldihydrolipoylprotein in the cytosol_0. glycine lipoylprotein oxidoreductase decarboxylating and acceptor aminomethylating (EC 1.4.4.2), encoded by Psychrobacter_sp._S18_bc14__testmultiplegenomes.RAST.CDS.105 or Psychrobacter_sp._S18_bc14__testmultiplegenomes.RAST.CDS.107 or Psychrobacter_sp._S18_bc14__testmultiplegenomes.RAST.CDS.106.
- NAD + Choline <-> NADH + H+ + Betaine aldehyde in the cytosol_0. choline dehydrogenase (EC 1.1.1.1), encoded by Psychrobacter_sp._S18_bc14__testmultiplegenomes.RAST.CDS.1424 or (Psychrobacter_sp._S18_bc14__testmultiplegenomes.RAST.CDS.224 or Psychrobacter_sp._S18_bc14__testmultiplegenomes.RAST.CDS.506).
- H2O + NAD + Betaine aldehyde -> NADH + 2 H+ + BET in the cytosol_0. p-cumic alcohol:NAD+ oxidoreductase (EC 1.2.1.8), encoded by Psychrobacter_sp._S18_bc14__testmultiplegenomes.RAST.CDS.1425.
- H2O + NADP + Betaine aldehyde -> NADPH + 2 H+ + BET in the cytosol_0. p-Cumic alcohol:NADP+ oxidoreductase (EC 1.2.1.8), encoded by Psychrobacter_sp._S18_bc14__testmultiplegenomes.RAST.CDS.1425.
- Succinyl-CoA + Glycine + H+ -> CO2 + 5-Aminolevulinate + CoA in the cytosol_0. Succinyl-CoA:glycine C-succinyl-transferase(decarboxylating) (EC 2.3.1.37), encoded by unknown gene.

Genes: Psychrobacter_sp._S18_bc14__testmultiplegenomes.RAST.CDS.68, Psychrobacter_sp._S18_bc14__testmultiplegenomes.RAST.CDS.69, Psychrobacter_sp._S18_bc14__testmultiplegenomes.RAST.CDS.1425, Psychrobacter_sp._S18_bc14__testmultiplegenomes.RAST.CDS.760, Psychrobacter_sp._S18_bc14__testmultiplegenomes.RAST.CDS.444, Psychrobacter_sp._S18_bc14__testmultiplegenomes.RAST.CDS.445, Psychrobacter_sp._S18_bc14__testmultiplegenomes.RAST.CDS.1224, Psychrobacter_sp._S18_bc14__testmultiplegenomes.RAST.CDS.1223, Psychrobacter_sp._S18_bc14__testmultiplegenomes.RAST.CDS.1035, Psychrobacter_sp._S18_bc14__testmultiplegenomes.RAST.CDS.2833, Psychrobacter_sp._S18_bc14__testmultiplegenomes.RAST.CDS.3540, Psychrobacter_sp._S18_bc14__testmultiplegenomes.RAST.CDS.2778, Psychrobacter_sp._S18_bc14__testmultiplegenomes.RAST.CDS.1318, Psychrobacter_sp._S18_bc14__testmultiplegenomes.RAST.CDS.2180, Psychrobacter_sp._S18_bc14__testmultiplegenomes.RAST.CDS.2181, Psychrobacter_sp._S18_bc14__testmultiplegenomes.RAST.CDS.147, Psychrobacter_sp._S18_bc14__testmultiplegenomes.RAST.CDS.1848, Psychrobacter_sp._S18_bc14__testmultiplegenomes.RAST.CDS.2306, Psychrobacter_sp._S18_bc14__testmultiplegenomes.RAST.CDS.2307, Psychrobacter_sp._S18_bc14__testmultiplegenomes.RAST.CDS.105, Psychrobacter_sp._S18_bc14__testmultiplegenomes.RAST.CDS.107, Psychrobacter_sp._S18_bc14__testmultiplegenomes.RAST.CDS.106, Psychrobacter_sp._S18_bc14__testmultiplegenomes.RAST.CDS.2046, Psychrobacter_sp._S18_bc14__testmultiplegenomes.RAST.CDS.2962, Psychrobacter_sp._S18_bc14__testmultiplegenomes.RAST.CDS.109, Psychrobacter_sp._S18_bc14__testmultiplegenomes.RAST.CDS.112, Psychrobacter_sp._S18_bc14__testmultiplegenomes.RAST.CDS.111, Psychrobacter_sp._S18_bc14__testmultiplegenomes.RAST.CDS.110, Psychrobacter_sp._S18_bc14__testmultiplegenomes.RAST.CDS.1424, Psychrobacter_sp._S18_bc14__testmultiplegenomes.RAST.CDS.224, Psychrobacter_sp._S18_bc14__testmultiplegenomes.RAST.CDS.506, Psychrobacter_sp._S18_bc14__testmultiplegenomes.RAST.CDS.3086, Psychrobacter_sp._S18_bc14__testmultiplegenomes.RAST.CDS.3088, Psychrobacter_sp._S18_bc14__testmultiplegenomes.RAST.CDS.3087, Psychrobacter_sp._S18_bc14__testmultiplegenomes.RAST.CDS.3085, Psychrobacter_sp._S18_bc14__testmultiplegenomes.RAST.CDS.3089, Psychrobacter_sp._S18_bc14__testmultiplegenomes.RAST.CDS.495, Psychrobacter_sp._S18_bc14__testmultiplegenomes.RAST.CDS.496, Psychrobacter_sp._S18_bc14__testmultiplegenomes.RAST.CDS.497